Benzoxazinoid biosynthesis in Streptococcus thermophilus MN-ZLW-002
Subsystem of Path2Models BMID000000142223, a genome-scale metabolic model of Streptococcus thermophilus MN-ZLW-002. It holds 1 reaction and 1 gene.
The model assigns no subsystems; reactions are grouped by the KEGG pathway of their KEGG reaction, so a group may be only a fragment of its pathway. Arrows are two-way because the pipeline did not curate directions.

- indole + D-glyceraldehyde 3-phosphate <-> (1S,2R)-1-C-(indol-3-yl)glycerol 3-phosphate(2-) in the intracellular. (1S,2R)-1-C-(indol-3-yl)glycerol 3-phosphate D-glyceraldehyde-3-phosphate-lyase (EC 4.1.2.8, 4.2.1.20), encoded by Y1U_C1481.